# Tryptophan metabolism - Helicobacter pylori HPAG1
KEGG pathway hpa00380
Organism: Helicobacter pylori HPAG1 (Prokaryotes > Bacteria > Campylobacterota > Helicobacter)
Genes are placed on KEGG's reference pathway by orthology. The organism may not use every step.
Class: Metabolism > Amino acid metabolism

## Reactions
- 3-Hydroxyanthranilate => Cinnavalininate. 2 3-Hydroxyanthranilate + 4 Oxygen <=> Cinnavalininate + 2 Superoxide + 2 Hydrogen peroxide + 2 H+ (R02670, EC 1.11.1.6). Catalysed by catalase: HPAG1_0858, HPAG1_0461.
- (Indol-3-yl)acetamide => Indole-3-acetate. (Indol-3-yl)acetamide + H2O <=> Indole-3-acetate + Ammonia (R03096, EC 3.5.1.4). Catalysed by amidase: HPAG1_0296.
- Acetoacetyl-CoA => Acetyl-CoA. 2 Acetyl-CoA <=> CoA + Acetoacetyl-CoA (R00238, EC 2.3.1.9). Catalysed by acetyl-CoA C-acetyltransferase: HPAG1_0675.
